One subsystem of Pseudomonas_A_stutzeri_MAG_01_testmultiplegenomes (TheMEMOLab/SalmonMicrobialGenomeAtlas_SMGA), a genome-scale metabolic model of an organism or community that the file does not name: 12 reactions and 20 genes.

1. ATP phosphoribosyltransferase, EC 2.4.2.17
   ATP + 5-Phospho-alpha-D-ribose 1-diphosphate => Diphosphate + 1-(5-Phosphoribosyl)-ATP  (cytosol)
   Genes: Pseudomonas_A_stutzeri_MAG_01__testmultiplegenomes.RAST.CDS.1784 or Pseudomonas_A_stutzeri_MAG_01__testmultiplegenomes.RAST.CDS.112

2. phosphoribosyl-ATP pyrophosphatase, EC 3.6.1.31
   H2O + 1-(5-Phosphoribosyl)-ATP => H+ + Diphosphate + 1-(5-Phosphoribosyl)-AMP  (cytosol)
   Genes: Pseudomonas_A_stutzeri_MAG_01__testmultiplegenomes.RAST.CDS.2953

3. phosphoribosyl-AMP cyclohydrolase, EC 3.5.4.19
   H2O + 1-(5-Phosphoribosyl)-AMP => 1-(5-Phosphoribosyl)-5-[(5-phosphoribosylamino)methylideneamino]imidazole-4-carboxamide  (cytosol)
   Genes: Pseudomonas_A_stutzeri_MAG_01__testmultiplegenomes.RAST.CDS.2954

4. 1-(5-phosphoribosyl)-5-[(5-phosphoribosylamino)methylideneamino)imidazole-4-carboxamide isomerase, EC 5.3.1.16
   1-(5-Phosphoribosyl)-5-[(5-phosphoribosylamino)methylideneamino]imidazole-4-carboxamide <=> 5-[(5-phospho-1-deoxyribulos-1-ylamino)methylideneamino]-1-(5-phosphoribosyl)imidazole-4-carboxamide  (cytosol)
   Genes: Pseudomonas_A_stutzeri_MAG_01__testmultiplegenomes.RAST.CDS.1475

5. Imidazole-glycerol-3-phosphate synthase, EC 2.4.2.-, 4.1.3.-, 4.3.2.
   L-glutamine + 5-[(5-phospho-1-deoxyribulos-1-ylamino)methylideneamino]-1-(5-phosphoribosyl)imidazole-4-carboxamide => 5-Amino-1-(5-Phospho-D-ribosyl)imidazole-4-carboxamide + D-erythro-1-(Imidazol-4-yl)glycerol 3-phosphate + L-glutamate + H+  (cytosol)
   Genes: Pseudomonas_A_stutzeri_MAG_01__testmultiplegenomes.RAST.CDS.1473 or Pseudomonas_A_stutzeri_MAG_01__testmultiplegenomes.RAST.CDS.1476

6. imidazoleglycerol-phosphate dehydratase, EC 4.2.1.19
   D-erythro-1-(Imidazol-4-yl)glycerol 3-phosphate => H2O + 3-(Imidazol-4-yl)-2-oxopropyl phosphate  (cytosol)
   Genes: Pseudomonas_A_stutzeri_MAG_01__testmultiplegenomes.RAST.CDS.1472

7. Histidinol-phosphate aminotransferase (EC 2.6.1.9)
   2-Oxoglutarate + L-Histidinol phosphate <=> L-glutamate + 3-(Imidazol-4-yl)-2-oxopropyl phosphate  (cytosol)
   Genes: Pseudomonas_A_stutzeri_MAG_01__testmultiplegenomes.RAST.CDS.638 and Pseudomonas_A_stutzeri_MAG_01__testmultiplegenomes.RAST.CDS.114

8. histidinol-phosphatase, EC 3.1.3.15
   H2O + L-Histidinol phosphate => L-Histidinol + phosphate  (cytosol)
   Genes: Pseudomonas_A_stutzeri_MAG_01__testmultiplegenomes.RAST.CDS.3340

9. L-histidinol:NAD+ oxidoreductase
   L-Histidinol + NAD+ <=> H+ + L-Histidinal + NADH  (cytosol)
   Genes: Pseudomonas_A_stutzeri_MAG_01__testmultiplegenomes.RAST.CDS.113

10. L-histidinal:NAD+ oxidoreductase
   H2O + L-Histidinal + NAD+ => 2 H+ + L-histidine + NADH  (cytosol)
   Genes: Pseudomonas_A_stutzeri_MAG_01__testmultiplegenomes.RAST.CDS.113

11. Imidazole Acetaldeyde Dehydrogenase, EC 1.2.1.3
   H2O + imidazole-4-acetaldehyde + NAD+ => 2 H+ + imidazol-4-ylacetate + NADH  (cytosol)
   Genes: Pseudomonas_A_stutzeri_MAG_01__testmultiplegenomes.RAST.CDS.1568 or Pseudomonas_A_stutzeri_MAG_01__testmultiplegenomes.RAST.CDS.1799 or Pseudomonas_A_stutzeri_MAG_01__testmultiplegenomes.RAST.CDS.1800 or Pseudomonas_A_stutzeri_MAG_01__testmultiplegenomes.RAST.CDS.3381 or Pseudomonas_A_stutzeri_MAG_01__testmultiplegenomes.RAST.CDS.411 or Pseudomonas_A_stutzeri_MAG_01__testmultiplegenomes.RAST.CDS.1164

12. iad[c] amidohydrolase
   H2O + Indole-3-acetamide => indole-3-acetate + Ammonium  (cytosol)
   Genes: Pseudomonas_A_stutzeri_MAG_01__testmultiplegenomes.RAST.CDS.4611 or Pseudomonas_A_stutzeri_MAG_01__testmultiplegenomes.RAST.CDS.1330

Genes: Pseudomonas_A_stutzeri_MAG_01__testmultiplegenomes.RAST.CDS.1784, Pseudomonas_A_stutzeri_MAG_01__testmultiplegenomes.RAST.CDS.112, Pseudomonas_A_stutzeri_MAG_01__testmultiplegenomes.RAST.CDS.113, Pseudomonas_A_stutzeri_MAG_01__testmultiplegenomes.RAST.CDS.3340, Pseudomonas_A_stutzeri_MAG_01__testmultiplegenomes.RAST.CDS.638, Pseudomonas_A_stutzeri_MAG_01__testmultiplegenomes.RAST.CDS.114, Pseudomonas_A_stutzeri_MAG_01__testmultiplegenomes.RAST.CDS.1473, Pseudomonas_A_stutzeri_MAG_01__testmultiplegenomes.RAST.CDS.1476, Pseudomonas_A_stutzeri_MAG_01__testmultiplegenomes.RAST.CDS.1472, Pseudomonas_A_stutzeri_MAG_01__testmultiplegenomes.RAST.CDS.1568, Pseudomonas_A_stutzeri_MAG_01__testmultiplegenomes.RAST.CDS.1799, Pseudomonas_A_stutzeri_MAG_01__testmultiplegenomes.RAST.CDS.1800, Pseudomonas_A_stutzeri_MAG_01__testmultiplegenomes.RAST.CDS.3381, Pseudomonas_A_stutzeri_MAG_01__testmultiplegenomes.RAST.CDS.411, Pseudomonas_A_stutzeri_MAG_01__testmultiplegenomes.RAST.CDS.1164, Pseudomonas_A_stutzeri_MAG_01__testmultiplegenomes.RAST.CDS.4611, Pseudomonas_A_stutzeri_MAG_01__testmultiplegenomes.RAST.CDS.1330, Pseudomonas_A_stutzeri_MAG_01__testmultiplegenomes.RAST.CDS.2954, Pseudomonas_A_stutzeri_MAG_01__testmultiplegenomes.RAST.CDS.2953, Pseudomonas_A_stutzeri_MAG_01__testmultiplegenomes.RAST.CDS.1475

Subsystem: Histidine metabolism